coenzyme A biosynthesis I (prokaryotic) in Flavonifractor plautii
Subsystem of YL31 (AGStecher/OMM12-Resource), a genome-scale metabolic model of Flavonifractor plautii. It holds 3 reactions and 1 gene.

reaction | equation | compartment | EC | gene rule | PMID
rxn09177_c0: (R)-4'-Phosphopantothenate:L-cysteine ligase | CTP + L-Cysteine + 4-phosphopantothenate => PPi + 2 H+ + CMP + (R)-4'-Phosphopantothenoyl-L-cysteine | cytosol | 6.3.2.5 | QQR07633_1 | -
rxn02341_c0: N-[(R)-4'-Phosphopantothenoyl]-L-cysteine carboxy-lyase | H+ + (R)-4'-Phosphopantothenoyl-L-cysteine => CO2 + Phosphopantetheine | cytosol | 4.1.1.36 | QQR07633_1 | -
rxn12512_c0: (R)-4'-Phosphopantothenate:L-cysteine ligase | ATP + L-Cysteine + 4-phosphopantothenate => PPi + 2 H+ + AMP + (R)-4'-Phosphopantothenoyl-L-cysteine | cytosol | 6.3.2.5 | QQR07633_1 | -